One subsystem of Path2Models BMID000000140711, a genome-scale metabolic model of Salmonella typhimurium (strain SL1344): 22 reactions and 42 genes.
The model assigns no subsystems; reactions are grouped by the KEGG pathway of their KEGG reaction, so a group may be only a fragment of its pathway. Arrows are two-way because the pipeline did not curate directions.

1. Butanoyl-CoA:oxygen 2-oxidoreductase, EC 1.3.3.6, 1.3.8.1, 1.3.8.7, 1.3.99.-, 1.3.99.2, 1.3.99.3
   H(+) + crotonoyl-CoA(4-) + FADH2 <-> H(+) + butanoyl-CoA + FAD  (intracellular)
   Genes: SL1344_0305
   KEGG R01175

2. butanal:NAD+ oxidoreductase (CoA-acylating), EC 1.2.1.10, 1.2.1.57
   H(+) + NADH(2-) + butanoyl-CoA <-> butanal + CoA + NAD(+)  (intracellular)
   Genes: SL1344_1680
   KEGG R01172

3. R03544, EC 1.1.1.-
   H(+) + NADH(2-) + butanal <-> butan-1-ol + NAD(+)  (intracellular)
   KEGG R03544

4. R03545, EC 1.1.1.-
   H(+) + butanal + NADPH <-> butan-1-ol + NADP(+)  (intracellular)
   KEGG R03545

5. Succinate-semialdehyde:NADP+ oxidoreductase, EC 1.2.1.16, 1.2.1.79
   2 H(+) + succinate(2-) + NADPH <-> 4-oxobutanoate + H2O + NADP(+)  (intracellular)
   Genes: SL1344_2775 or SL1344_4450 or MetaCyc_GH9O_1777_MONOMER or MetaCyc_GH9O_3459_MONOMER
   KEGG R00714

6. (S)-3-Hydroxybutanoyl-CoA:NADP+ oxidoreductase, EC 1.1.1.157, 1.1.1.35
   H(+) + acetoacetyl-CoA(4-) + NADPH <-> (S)-3-hydroxybutanoyl-CoA(4-) + NADP(+)  (intracellular)
   Genes: SL1344_2357 or SL1344_3936
   KEGG R01976

7. (S)-3-Hydroxybutanoyl-CoA:NAD+ oxidoreductase, EC 1.1.1.157, 1.1.1.211, 1.1.1.35
   H(+) + NADH(2-) + acetoacetyl-CoA(4-) <-> (S)-3-hydroxybutanoyl-CoA(4-) + NAD(+)  (intracellular)
   Genes: SL1344_2357 or SL1344_3936
   KEGG R01975

8. (S)-3-Hydroxybutanoyl-CoA hydro-lyase, EC 4.2.1.-, 4.2.1.116, 4.2.1.17, 4.2.1.55
   H2O + crotonoyl-CoA(4-) <-> (S)-3-hydroxybutanoyl-CoA(4-)  (intracellular)
   Genes: SL1344_2357 or SL1344_3936
   KEGG R03026

9. (S)-3-Hydroxybutanoyl-CoA 3-epimerase, EC 5.1.2.3
   (R)-3-hydroxybutanoyl-CoA(4-) <-> (S)-3-hydroxybutanoyl-CoA(4-)  (intracellular)
   Genes: SL1344_2357 or SL1344_3936
   KEGG R03276

10. Succinate-semialdehyde:NAD+ oxidoreductase, EC 1.2.1.16, 1.2.1.24
   2 H(+) + NADH(2-) + succinate(2-) <-> 4-oxobutanoate + H2O + NAD(+)  (intracellular)
   Genes: SL1344_2775 or SL1344_4450
   KEGG R00713

11. Butanoyl-CoA:(acceptor) 2,3-oxidoreductase, EC 1.3.1.44, 1.3.8.1, 1.3.99.2
   H(+) + NADH(2-) + crotonoyl-CoA(4-) <-> butanoyl-CoA + NAD(+)  (intracellular)
   Genes: SL1344_0305
   KEGG R01171

12. Butanoyl-CoA:acetate CoA-transferase, EC 2.8.3.8
   acetyl-CoA(4-) + butyrate <-> butanoyl-CoA + acetate  (intracellular)
   Genes: MetaCyc_GH9O_3878_MONOMER
   KEGG R01179

13. butanal:NADP+ oxidoreductase (CoA-acylating), EC 1.2.1.10, 1.2.1.57
   H(+) + butanoyl-CoA + NADPH <-> butanal + CoA + NADP(+)  (intracellular)
   Genes: MetaCyc_GH9O_1491_MONOMER
   KEGG R01173

14. 4-aminobutanoate:2-oxoglutarate aminotransferase, EC 2.6.1.19
   4-oxobutanoate + L-glutamate <-> 4-aminobutanoate + 2-oxoglutarate  (intracellular)
   Genes: SL1344_2776 or MetaCyc_GH9O_3460_MONOMER
   KEGG R01648

15. 4-aminobutyrate transaminase (pyruvate dependent), EC 2.6.1.-, 2.6.1.96
   4-oxobutanoate + L-alanine zwitterion <-> 4-aminobutanoate + pyruvate  (intracellular)
   Genes: SL1344_2776
   KEGG R10178

16. pyruvate:pyruvate acetaldehydetransferase (decarboxylating), EC 2.2.1.6, 4.1.3.18
   H(+) + 2 pyruvate <-> CO(2) + 2-acetyllactate  (intracellular)
   Genes: SL1344_0116 or SL1344_0117 or SL1344_3761 or SL1344_3762 or SL1344_3861 or SL1344_3862 or MetaCyc_GH9O_146_MONOMER or MetaCyc_GH9O_147_MONOMER or MetaCyc_GH9O_4707_MONOMER or MetaCyc_GH9O_4708_MONOMER or MetaCyc_GH9O_4836_MONOMER or MetaCyc_GH9O_4837_MONOMER
   KEGG R00006, R00226

17. pyruvate:ferredoxin 2-oxidoreductase (CoA-acetylating), EC 1.2.7.-, 1.2.7.1
   H(+) + CO(2) + reduced ferredoxin + acetyl-CoA(4-) <-> CoA + oxidized ferredoxin + pyruvate  (intracellular)
   Genes: SL1344_0152 or SL1344_0153 or SL1344_0154 or SL1344_0819 or SL1344_0910 or SL1344_3213 or SL1344_4063 or SL1344_1581
   KEGG R01196

18. Acetyl-CoA:formate C-acetyltransferase, EC 1.97.1.4, 2.3.1.54
   CoA + pyruvate <-> acetyl-CoA(4-) + formate  (intracellular)
   Genes: SL1344_0819 or SL1344_0910 or SL1344_3213 or SL1344_4063 or SL1344_0152 or SL1344_0153 or SL1344_0154 or MetaCyc_GH9O_5087_MONOMER
   KEGG R00212

19. Acetyl-CoA:acetyl-CoA C-acetyltransferase, EC 2.3.1.16, 2.3.1.9
   CoA + acetoacetyl-CoA(4-) <-> 2 acetyl-CoA(4-)  (intracellular)
   Genes: SL1344_2997
   KEGG R00238

20. Succinate:ubiquinone oxidoreductase, EC 1.3.5.1
   succinate(2-) + Ubiquinone <-> Ubiquinol + fumarate(2-)  (intracellular)
   Genes: SL1344_0714 or SL1344_0715 or SL1344_0716 or SL1344_0717 or SL1344_4277 or SL1344_4278 or SL1344_4279 or SL1344_4280
   KEGG R02164

21. Maleate cis-trans-isomerase, EC 5.2.1.1
   fumarate(2-) <-> maleate(2-)  (intracellular)
   KEGG R01087

22. (3R)-3-Hydroxybutanoyl-CoA hydro-lyase, EC 1.1.1.36, 4.2.1.55
   H2O + crotonoyl-CoA(4-) <-> (R)-3-hydroxybutanoyl-CoA(4-)  (intracellular)
   KEGG R03027

Subsystem: Butanoate metabolism